A KEGG organism pathway
Organism: Liquorilactobacillus nagelii (Prokaryotes > Bacteria > Bacilli > Liquorilactobacillus) (part 4 of 5)
The steps and any description are KEGG's general ones. This genome's genes are matched to them by orthology.

[Further reactions]
- D-Ribose 5-phosphate <=> 5-Phospho-alpha-D-ribose 1-diphosphate. ATP + D-Ribose 5-phosphate <=> AMP + 5-Phospho-alpha-D-ribose 1-diphosphate (R01049, EC 2.7.6.1). Catalysed by ribose-phosphate pyrophosphokinase: BSQ50_00725, BSQ50_01800.
- 2-Oxoadipate <=> Glutaryl-CoA. 2-Oxoadipate + CoA + NAD+ <=> Glutaryl-CoA + CO2 + NADH + H+ (R01933, EC 1.2.1.-). Catalysed by dihydrolipoyl dehydrogenase: BSQ50_00260.
- Malonyl-[acyl-carrier protein] + Hexadecanoyl-[acp] <=> 3-Oxostearoyl-[acp]. Hexadecanoyl-[acp] + Malonyl-[acyl-carrier protein] <=> 3-Oxostearoyl-[acp] + Acyl-carrier protein + CO2 (R07762, EC 2.3.1.179). Catalysed by 3-oxoacyl-[acyl-carrier-protein] synthase II: BSQ50_02955.
- 3-Oxostearoyl-[acp] <=> (3R)-3-Hydroxyoctadecanoyl-[acyl-carrier protein]. 3-Oxostearoyl-[acp] + NADPH + H+ <=> (3R)-3-Hydroxyoctadecanoyl-[acyl-carrier protein] + NADP+ (R07763, EC 1.1.1.100). Catalysed by 3-oxoacyl-[acyl-carrier protein] reductase: BSQ50_00780, BSQ50_02855, BSQ50_02950, BSQ50_09820.
- (3R)-3-Hydroxyoctadecanoyl-[acyl-carrier protein] <=> (2E)-Octadecenoyl-[acp]. (3R)-3-Hydroxyoctadecanoyl-[acyl-carrier protein] <=> (2E)-Octadecenoyl-[acp] + H2O (R07764, EC 2.3.1.-, 4.2.1.-). Catalysed by 3-hydroxyacyl-[acyl-carrier-protein] dehydratase: BSQ50_02925, BSQ50_02965.
- (2E)-Octadecenoyl-[acp] <=> Octadecanoyl-[acyl-carrier protein]. (2E)-Octadecenoyl-[acp] + NADH + H+ <=> Octadecanoyl-[acyl-carrier protein] + NAD+ (R07765, EC 1.3.1.9). Catalysed by enoyl-[acyl-carrier protein] reductase I: BSQ50_02985.
- Octanoic acid <=> [Lipoyl-carrier protein E2]-N6-octanoyl-L-lysine. ATP + Octanoic acid + Lipoyl-carrier protein E2 <=> [Lipoyl-carrier protein E2]-N6-octanoyl-L-lysine + AMP + Diphosphate (R12429, EC 6.3.1.20). Catalysed by lipoate---protein ligase: BSQ50_00265, BSQ50_10535.
- CoA <=> Acyl-carrier protein. CoA + Apo-[acyl-carrier protein] <=> Adenosine 3',5'-bisphosphate + Acyl-carrier protein (R01625, EC 2.7.8.7). Catalysed by holo-[acyl-carrier protein] synthase: BSQ50_01930.
- Acetoacetyl-CoA <=> (S)-3-Hydroxybutanoyl-CoA. (S)-3-Hydroxybutanoyl-CoA + NADP+ <=> Acetoacetyl-CoA + NADPH + H+ (R01976, EC 1.1.1.157). Catalysed by 3-hydroxybutyryl-CoA dehydrogenase: BSQ50_10215.
- Propanoyl-CoA <=> Propanoyl phosphate. Propanoyl-CoA + Orthophosphate <=> Propanoyl phosphate + CoA (R00921, EC 2.3.1.222, 2.3.1.8). Catalysed by phosphate acetyltransferase: BSQ50_02695; phosphate propanoyltransferase: BSQ50_09385.
- Fumarate <=> L-Aspartate. L-Aspartate <=> Fumarate + Ammonia (R00490, EC 4.3.1.1). Catalysed by aspartate ammonia-lyase: BSQ50_04405.
- L-Glutamate <=> L-Glutamine. L-Glutamine + H2O <=> L-Glutamate + Ammonia (R00256, EC 3.5.1.2, 6.3.5.5). Catalysed by carbamoyl-phosphate synthase large subunit: BSQ50_04330; carbamoyl-phosphate synthase small subunit: BSQ50_04325; phosphoribosylformylglycinamidine synthase subunit PurQ / glutaminase: BSQ50_07670.
- L-Glutamate <=> D-Glutamate (R00260, EC 5.1.1.3). Catalysed by glutamate racemase: BSQ50_04440.
- 2-Oxoglutarate <=> L-Glutamate. 2 L-Glutamate + NADP+ <=> L-Glutamine + 2-Oxoglutarate + NADPH + H+ (R00114, EC 1.4.1.13). Catalysed by glutamate synthase (NADPH) large chain: BSQ50_11510; glutamate synthase (NADPH) small chain: BSQ50_11505.
- Pyridoxine <=> Pyridoxine phosphate. ATP + Pyridoxine <=> ADP + Pyridoxine phosphate (R01909, EC 2.7.1.35). Catalysed by pyridoxine kinase: BSQ50_00095, BSQ50_10665.
- Ammonia <=> Carbamoyl phosphate. ATP + Ammonia + HCO3- <=> ADP + Carbamoyl phosphate + H2O (R00150, EC 2.7.2.2). Catalysed by carbamate kinase: BSQ50_08690, BSQ50_10255.
- L-Aspartate <=> D-Aspartate (R00491, EC 5.1.1.13). Catalysed by aspartate racemase: BSQ50_00525.
- (S)-Lactate <=> (R)-Lactate (R01450, EC 5.1.2.1). Catalysed by lactate racemase: BSQ50_05835, BSQ50_10060.
- Pyruvate <=> Acetyl phosphate. Pyruvate + Orthophosphate + Oxygen <=> Acetyl phosphate + Hydrogen peroxide + CO2 (R00207, EC 1.2.3.3). Catalysed by pyruvate oxidase: BSQ50_00690, BSQ50_08185.
- Acetyl phosphate <=> Acetate. Acetyl phosphate + H2O <=> Acetate + Orthophosphate (R00317, EC 3.6.1.7). Catalysed by acylphosphatase: BSQ50_06835.
- Pyruvate <=> Acetyl-CoA. Acetyl-CoA + Formate <=> CoA + Pyruvate (R00212, EC 2.3.1.54). Catalysed by formate C-acetyltransferase: BSQ50_04390.
- Pyruvate <=> (S)-Lactate. (S)-Lactate + NAD+ <=> Pyruvate + NADH + H+ (R00703, EC 1.1.1.27). Catalysed by L-lactate dehydrogenase: BSQ50_01955, BSQ50_05430, BSQ50_08630.
- Pyruvate <=> (R)-Lactate. (R)-Lactate + NAD+ <=> Pyruvate + NADH + H+ (R00704, EC 1.1.1.28). Catalysed by D-lactate dehydrogenase: BSQ50_01780, BSQ50_06640.
- Pyruvate <=> L-Cysteine. L-Cysteine + H2O <=> Hydrogen sulfide + Pyruvate + Ammonia (R00782, EC 4.4.1.13). Catalysed by cysteine-S-conjugate beta-lyase: BSQ50_03715, BSQ50_06365; cysteine-S-conjugate beta-lyase: BSQ50_09160.
- L-Cystine <=> Thiocysteine. L-Cystine + H2O <=> Pyruvate + Ammonia + Thiocysteine (R02408, EC 4.4.1.13). Catalysed by cysteine-S-conjugate beta-lyase: BSQ50_03715, BSQ50_06365; cysteine-S-conjugate beta-lyase: BSQ50_09160.
- D-Alanine <=> D-Alanyl-D-alanine. ATP + 2 D-Alanine <=> ADP + Orthophosphate + D-Alanyl-D-alanine (R01150, EC 6.3.2.4). Catalysed by D-alanine-D-alanine ligase: BSQ50_03980.
- D-Alanine <=> O-D-Alanyl-poly(ribitol phosphate). ATP + D-Alanine + Poly(ribitol phosphate) <=> AMP + Diphosphate + O-D-Alanyl-poly(ribitol phosphate) (R02718, EC 6.1.1.13). Catalysed by D-alanine--poly(phosphoribitol) ligase subunit 1: BSQ50_08715; D-alanine--poly(phosphoribitol) ligase subunit 2: BSQ50_08725.
- L-Cysteine + [Enzyme]-cysteine <=> [Enzyme]-S-sulfanylcysteine. [Enzyme]-cysteine + L-Cysteine <=> [Enzyme]-S-sulfanylcysteine + L-Alanine (R07460, EC 2.8.1.7). Catalysed by cysteine desulfurase: BSQ50_04070, BSQ50_07025.
- Phosphoenolpyruvate <=> Pyruvate. Nucleoside triphosphate + Pyruvate <=> NDP + Phosphoenolpyruvate (R02320, EC 2.7.1.40). Catalysed by pyruvate kinase: BSQ50_06325.
- Glyoxylate <=> Glycolate. Glycolate + NAD+ <=> Glyoxylate + NADH + H+ (R00717, EC 1.1.1.29). Catalysed by glycerate dehydrogenase: BSQ50_10130.
- 2-Oxoglutarate <=> Succinyl-CoA. 2-Oxoglutarate + CoA + NAD+ <=> Succinyl-CoA + CO2 + NADH + H+ (R08549, EC 1.2.1.105). Catalysed by dihydrolipoyl dehydrogenase: BSQ50_00260.
- D-Glutamate <=> D-Glutamine. D-Glutamine + H2O <=> D-Glutamate + Ammonia (R01579, EC 3.5.1.2). Catalysed by phosphoribosylformylglycinamidine synthase subunit PurQ / glutaminase: BSQ50_07670.
- (S)-Malate <=> (S)-Lactate. (S)-Malate <=> (S)-Lactate + CO2 (R11074, EC 4.1.1.101). Catalysed by malolactic enzyme: BSQ50_03310, BSQ50_05415.
- 5'-Methylthioadenosine <=> 5'-S-Methyl-5'-thioinosine. 5'-Methylthioadenosine + H2O <=> 5'-S-Methyl-5'-thioinosine + Ammonia (R09660, EC 3.5.4.31). Catalysed by 5-methylthioadenosine/S-adenosylhomocysteine deaminase: BSQ50_09060.
- 4-Hydroxybutanoic acid <=> Succinate semialdehyde. 4-Hydroxybutanoic acid + NAD+ <=> Succinate semialdehyde + NADH + H+ (R01644, EC 1.1.1.61). Catalysed by 4-hydroxybutyrate dehydrogenase: BSQ50_05330.
- 2-Hydroxy-6-oxoocta-2,4,7-trienoate <=> 3-Vinylcatechol. 3-Vinylcatechol + Oxygen <=> 2-Hydroxy-6-oxoocta-2,4,7-trienoate (R05404, EC 1.13.11.2). Catalysed by catechol 2,3-dioxygenase: BSQ50_10805.
- GTP <=> Guanosine 3'-diphosphate 5'-triphosphate. ATP + GTP <=> AMP + Guanosine 3'-diphosphate 5'-triphosphate (R00429, EC 2.7.6.5). Catalysed by GTP diphosphokinase / guanosine-3',5'-bis(diphosphate) 3'-diphosphatase: BSQ50_06500.
- Guanosine 3'-diphosphate 5'-triphosphate <=> Guanosine 3',5'-bis(diphosphate). Guanosine 3'-diphosphate 5'-triphosphate + H2O <=> Guanosine 3',5'-bis(diphosphate) + Orthophosphate (R03409, EC 3.6.1.11, 3.6.1.40). Catalysed by exopolyphosphatase / guanosine-5'-triphosphate,3'-diphosphate pyrophosphatase: BSQ50_03965, BSQ50_03975, BSQ50_11240.
- Guanosine 3',5'-bis(diphosphate) <=> GDP. Guanosine 3',5'-bis(diphosphate) + H2O <=> GDP + Diphosphate (R00336, EC 3.1.7.2). Catalysed by GTP diphosphokinase / guanosine-3',5'-bis(diphosphate) 3'-diphosphatase: BSQ50_06500.
- GDP <=> GTP. GTP + Pyruvate <=> GDP + Phosphoenolpyruvate (R00430, EC 2.7.1.40). Catalysed by pyruvate kinase: BSQ50_06325.
- Guanine <=> GMP. GMP + Diphosphate <=> Guanine + 5-Phospho-alpha-D-ribose 1-diphosphate (R01229, EC 2.4.2.22, 2.4.2.8). Catalysed by hypoxanthine phosphoribosyltransferase: BSQ50_01995; xanthine phosphoribosyltransferase: BSQ50_01520.
- Xanthine <=> Xanthosine 5'-phosphate. Xanthosine 5'-phosphate + Diphosphate <=> Xanthine + 5-Phospho-alpha-D-ribose 1-diphosphate (R02142, EC 2.4.2.22, 2.4.2.8). Catalysed by hypoxanthine phosphoribosyltransferase: BSQ50_01995; xanthine phosphoribosyltransferase: BSQ50_01520.
- dGTP <=> dGMP. dGTP + H2O <=> dGMP + Diphosphate (R01855, EC 3.6.1.-). Catalysed by XTP/dITP diphosphohydrolase: BSQ50_03055.
- GTP <=> dGTP. GTP + Formate <=> dGTP + CO2 + H2O (R11633, EC 1.1.98.6). Catalysed by ribonucleoside-triphosphate reductase (formate): BSQ50_02710.
- Dihydrofolate <=> Folate. Dihydrofolate + NAD+ <=> Folate + NADH + H+ (R02235, EC 1.5.1.3). Catalysed by dihydrofolate reductase: BSQ50_06190.
- Folate <=> Tetrahydrofolate. Tetrahydrofolate + 2 NAD+ <=> Folate + 2 NADH + 2 H+ (R00937, EC 1.5.1.3). Catalysed by dihydrofolate reductase: BSQ50_06190.
- Folinic acid <=> 5,10-Methenyltetrahydrofolate. ATP + Folinic acid + H+ <=> ADP + Orthophosphate + 5,10-Methenyltetrahydrofolate (R02301, EC 6.3.3.2). Catalysed by 5-formyltetrahydrofolate cyclo-ligase: BSQ50_10610, BSQ50_11685.
- Tetrahydrofolate <=> 10-Formyltetrahydrofolate. L-Methionyl-tRNA + 10-Formyltetrahydrofolate <=> Tetrahydrofolate + N-Formylmethionyl-tRNA (R03940, EC 2.1.2.9). Catalysed by methionyl-tRNA formyltransferase: BSQ50_07270.
- Tetrahydrofolate <=> 5,10-Methenyltetrahydrofolate. 5'-Phosphoribosylglycinamide + 5,10-Methenyltetrahydrofolate + H2O <=> 5'-Phosphoribosyl-N-formylglycinamide + Tetrahydrofolate (R04326, EC 2.1.2.2). Catalysed by phosphoribosylglycinamide formyltransferase 1: BSQ50_07650.
- Folate <=> Tetrahydrofolate. Tetrahydrofolate + 2 NADP+ <=> Folate + 2 NADPH + 2 H+ (R00940, EC 1.5.1.3). Catalysed by dihydrofolate reductase: BSQ50_06190.
- Dihydrofolate <=> Folate. Dihydrofolate + NADP+ <=> Folate + NADPH + H+ (R02236, EC 1.5.1.3). Catalysed by dihydrofolate reductase: BSQ50_06190.
- L-Methionine <=> Methanethiol. O-Acetyl-L-homoserine + Methanethiol <=> L-Methionine + Acetate (R00651, EC 2.5.1.49). Catalysed by O-acetylhomoserine (thiol)-lyase: BSQ50_03720, BSQ50_08815.
- P1,P4-Bis(5'-adenosyl)tetraphosphate <=> ADP. P1,P4-Bis(5'-adenosyl)tetraphosphate + H2O <=> 2 ADP (R00125, EC 3.6.1.41). Catalysed by bis(5'-nucleosyl)-tetraphosphatase (symmetrical): BSQ50_07445.
- AMP <=> Adenine. AMP + Diphosphate <=> Adenine + 5-Phospho-alpha-D-ribose 1-diphosphate (R00190, EC 2.4.2.7). Catalysed by adenine phosphoribosyltransferase: BSQ50_07360.
- dATP <=> dADP. dATP + Pyruvate <=> dADP + Phosphoenolpyruvate (R01138, EC 2.7.1.40). Catalysed by pyruvate kinase: BSQ50_06325.
- dADP <=> dAMP. ATP + dAMP <=> ADP + dADP (R01547, EC 2.7.4.3). Catalysed by adenylate kinase: BSQ50_01375.
- ATP <=> dATP. ATP + Formate <=> dATP + CO2 + H2O (R11634, EC 1.1.98.6). Catalysed by ribonucleoside-triphosphate reductase (formate): BSQ50_02710.
- L-Methionine <=> L-Methionine S-oxide. L-Methionine + Thioredoxin disulfide + H2O <=> L-Methionine S-oxide + Thioredoxin (R02025, EC 1.8.4.14). Catalysed by L-methionine (R)-S-oxide reductase: BSQ50_04060.
- 1-(5'-Phosphoribosyl)-5-amino-4-imidazolecarboxamide <=> 5-Amino-4-imidazolecarboxyamide. 1-(5'-Phosphoribosyl)-5-amino-4-imidazolecarboxamide + Diphosphate <=> 5-Amino-4-imidazolecarboxyamide + 5-Phospho-alpha-D-ribose 1-diphosphate (R04378, EC 2.4.2.7). Catalysed by adenine phosphoribosyltransferase: BSQ50_07360.
- Hypoxanthine <=> Adenine. Adenine + H2O <=> Hypoxanthine + Ammonia (R01244, EC 3.5.4.2). Catalysed by adenine deaminase: BSQ50_04955, BSQ50_08790.
- IMP <=> Hypoxanthine. IMP + Diphosphate <=> Hypoxanthine + 5-Phospho-alpha-D-ribose 1-diphosphate (R01132, EC 2.4.2.8). Catalysed by hypoxanthine phosphoribosyltransferase: BSQ50_01995.
- IMP <=> GMP. IMP + Ammonia + NADP+ <=> GMP + NADPH + H+ (R01134, EC 1.7.1.7). Catalysed by GMP reductase: BSQ50_02820.
- Dimethylallyl diphosphate <=> tRNA containing 6-isopentenyladenosine. Dimethylallyl diphosphate + tRNA adenine <=> Diphosphate + tRNA containing 6-isopentenyladenosine (R01122, EC 2.5.1.75). Catalysed by tRNA dimethylallyltransferase: BSQ50_07315.
- 2-Oxobutanoate <=> Propanoyl-CoA. 2-Oxobutanoate + CoA <=> Propanoyl-CoA + Formate (R06987, EC 2.3.1.54). Catalysed by formate C-acetyltransferase: BSQ50_04390.
- D-Fructose <=> D-Fructose 6-phosphate. ATP + D-Fructose <=> ADP + D-Fructose 6-phosphate (R00760, EC 2.7.1.4). Catalysed by fructokinase: BSQ50_02340, BSQ50_03370.
- D-Fructose 1-phosphate <=> Glycerone phosphate. D-Fructose 1-phosphate <=> Glycerone phosphate + D-Glyceraldehyde (R02568, EC 4.1.2.13). Catalysed by fructose-bisphosphate aldolase, class II: BSQ50_04840, BSQ50_07790.
- D-Fructose 1-phosphate <=> D-Fructose 1,6-bisphosphate. ATP + D-Fructose 1-phosphate <=> ADP + D-Fructose 1,6-bisphosphate (R13203, EC 2.7.1.56). Catalysed by 1-phosphofructokinase: BSQ50_00300.
- D-Mannose <=> D-Mannose 6-phosphate. Protein N(pi)-phospho-L-histidine + D-Mannose <=> Protein histidine + D-Mannose 6-phosphate (R02630, EC 2.7.1.191). Catalysed by mannose PTS system EIIA component: BSQ50_05240; mannose PTS system EIIAB component: BSQ50_11295, BSQ50_11300; mannose PTS system EIIC component: BSQ50_05230, BSQ50_11290; mannose PTS system EIID component: BSQ50_05235, BSQ50_11285.
- D-Fructose <=> D-Fructose 1-phosphate. Protein N(pi)-phospho-L-histidine + D-Fructose <=> Protein histidine + D-Fructose 1-phosphate (R03232, EC 2.7.1.202). Catalysed by fructose PTS system EIIA component: BSQ50_04885; fructose PTS system EIIB component: BSQ50_04890; fructose PTS system EIIBC or EIIC component: BSQ50_00305, BSQ50_04895, BSQ50_09885.
- alpha-D-Glucose <=> beta-D-Glucose (R01602, EC 5.1.3.3). Catalysed by aldose 1-epimerase: BSQ50_09250, BSQ50_09290.
- beta-D-Glucose <=> beta-D-Glucose 6-phosphate. ATP + beta-D-Glucose <=> ADP + beta-D-Glucose 6-phosphate (R01600, EC 2.7.1.2). Catalysed by glucokinase: BSQ50_07330.
- alpha-D-Glucose <=> Dextrin. Dextrin + H2O <=> D-Glucose + Dextrin (R01791, EC 3.2.1.10). Catalysed by oligo-1,6-glucosidase: BSQ50_08825, BSQ50_10560.
- alpha-D-Glucose 6-phosphate <=> alpha-D-Glucose. Protein N(pi)-phospho-L-histidine + D-Glucose <=> Protein histidine + alpha-D-Glucose 6-phosphate (R02738, EC 2.7.1.199). Catalysed by sugar PTS system EIIA component: BSQ50_09755.
- Uracil <=> Cytosine. Cytosine + H2O <=> Uracil + Ammonia (R00974, EC 3.5.4.1). Catalysed by cytosine/creatinine deaminase: BSQ50_05570.
- CMP <=> Cytidine. ATP + Cytidine <=> ADP + CMP (R00513, EC 2.7.1.48). Catalysed by uridine kinase: BSQ50_06800.
- CMP <=> Cytidine. UTP + Cytidine <=> UDP + CMP (R00516). Catalysed by uridine kinase: BSQ50_06800.
- CMP <=> Cytidine. GTP + Cytidine <=> GDP + CMP (R00517, EC 2.7.1.48). Catalysed by uridine kinase: BSQ50_06800.
- CMP <=> Cytidine. dATP + Cytidine <=> dADP + CMP (R01548). Catalysed by uridine kinase: BSQ50_06800.
- CMP <=> Cytidine. dGTP + Cytidine <=> dGDP + CMP (R02091). Catalysed by uridine kinase: BSQ50_06800.
- CMP <=> Cytidine. dCTP + Cytidine <=> dCDP + CMP (R02371). Catalysed by uridine kinase: BSQ50_06800.
- CMP <=> Cytidine. dUTP + Cytidine <=> dUDP + CMP (R02372). Catalysed by uridine kinase: BSQ50_06800.
- CDP <=> CMP. ATP + CMP <=> ADP + CDP (R00512, EC 2.7.4.25). Catalysed by CMP/dCMP kinase: BSQ50_06260.
- dUDP <=> dUMP. ATP + dUMP <=> ADP + dUDP (R02098, EC 2.7.4.9). Catalysed by dTMP kinase: BSQ50_02260.
- dUMP <=> dCMP. dCMP + H2O <=> dUMP + Ammonia (R01663, EC 3.5.4.12). Catalysed by dCMP deaminase: BSQ50_06910.
- dUTP <=> UTP. UTP + Formate <=> dUTP + CO2 + H2O (R11635, EC 1.1.98.6). Catalysed by ribonucleoside-triphosphate reductase (formate): BSQ50_02710.
- CTP <=> dCTP. CTP + Formate <=> dCTP + CO2 + H2O (R11636, EC 1.1.98.6). Catalysed by ribonucleoside-triphosphate reductase (formate): BSQ50_02710.
- L-Serine <=> Dehydroalanine. L-Serine <=> Dehydroalanine + H2O (R00590, EC 4.3.1.17). Catalysed by L-serine dehydratase: BSQ50_04000, BSQ50_04005, BSQ50_05470, BSQ50_05475.
- L-Serine <=> 5,10-Methylenetetrahydromethanopterin. L-Serine + 5,6,7,8-Tetrahydromethanopterin <=> 5,10-Methylenetetrahydromethanopterin + Glycine + H2O (R09099, EC 2.1.2.1). Catalysed by glycine hydroxymethyltransferase: glyA.
- Hydroxyproline <=> L-1-Pyrroline-3-hydroxy-5-carboxylate. Hydroxyproline + NAD+ <=> L-1-Pyrroline-3-hydroxy-5-carboxylate + NADH + H+ (R03291, EC 1.5.1.2). Catalysed by pyrroline-5-carboxylate reductase: BSQ50_02055.
- Hydroxyproline <=> L-1-Pyrroline-3-hydroxy-5-carboxylate. Hydroxyproline + NADP+ <=> L-1-Pyrroline-3-hydroxy-5-carboxylate + NADPH + H+ (R03293, EC 1.5.1.2). Catalysed by pyrroline-5-carboxylate reductase: BSQ50_02055.
- alpha-D-Ribose 1-phosphate <=> D-Ribose 5-phosphate (R01057, EC 5.4.2.2). Catalysed by phosphoglucomutase: BSQ50_02555.
- UMP <=> Uracil. UMP + Diphosphate <=> Uracil + 5-Phospho-alpha-D-ribose 1-diphosphate (R00966, EC 2.4.2.9). Catalysed by uracil phosphoribosyltransferase: BSQ50_03830; pyrimidine operon attenuation protein / uracil phosphoribosyltransferase: BSQ50_04305.
- UMP <=> Uridine. UTP + Uridine <=> UDP + UMP (R00967). Catalysed by uridine kinase: BSQ50_06800.
- UMP <=> Uridine. GTP + Uridine <=> GDP + UMP (R00968, EC 2.7.1.48). Catalysed by uridine kinase: BSQ50_06800.
- UMP <=> Uridine. ITP + Uridine <=> IDP + UMP (R00970). Catalysed by uridine kinase: BSQ50_06800.
- UMP <=> Uridine. dGTP + Uridine <=> dGDP + UMP (R01880). Catalysed by uridine kinase: BSQ50_06800.
- UMP <=> Uridine. dTTP + Uridine <=> dTDP + UMP (R02097). Catalysed by uridine kinase: BSQ50_06800.
- UMP <=> Uridine. dCTP + Uridine <=> dCDP + UMP (R02327). Catalysed by uridine kinase: BSQ50_06800.
- UMP <=> Uridine. dUTP + Uridine <=> dUDP + UMP (R02332). Catalysed by uridine kinase: BSQ50_06800.
- Thiamin diphosphate <=> Thiamin monophosphate. Thiamin diphosphate + H2O <=> Thiamin monophosphate + Orthophosphate (R00615, EC 3.6.1.-). Catalysed by ribosome biogenesis GTPase / thiamine phosphate phosphatase: BSQ50_07250.
- Thiamin diphosphate <=> Thiamin triphosphate. Thiamin diphosphate + ADP <=> Thiamin triphosphate + AMP (R11319, EC 2.7.4.3). Catalysed by adenylate kinase: BSQ50_01375.
- Inositol 1-phosphate <=> myo-Inositol. Inositol 1-phosphate + H2O <=> myo-Inositol + Orthophosphate (R01185, EC 3.1.3.25). Catalysed by myo-inositol-1(or 4)-monophosphatase: BSQ50_06965.
- myo-Inositol <=> 2,4,6/3,5-Pentahydroxycyclohexanone. myo-Inositol + NAD+ <=> 2,4,6/3,5-Pentahydroxycyclohexanone + NADH + H+ (R01183, EC 1.1.1.18). Catalysed by myo-inositol 2-dehydrogenase / D-chiro-inositol 1-dehydrogenase: BSQ50_05805, BSQ50_05810, BSQ50_10510.
- Menaquinone <=> Menaquinol. Menaquinone + H+ + NADH <=> Menaquinol + NAD+ (R02964, EC 1.6.5.2). Catalysed by NAD(P)H dehydrogenase (quinone): BSQ50_05055, BSQ50_11185.
- 2-Polyprenyl-6-methoxy-1,4-benzoquinone <=> 2-Polyprenyl-3-methyl-6-methoxy-1,4-benzoquinone. 2-Polyprenyl-6-methoxy-1,4-benzoquinone + S-Adenosyl-L-methionine <=> 2-Polyprenyl-3-methyl-6-methoxy-1,4-benzoquinone + S-Adenosyl-L-homocysteine (R08774). Catalysed by demethylmenaquinone methyltransferase / 2-methoxy-6-polyprenyl-1,4-benzoquinol methylase: BSQ50_10770.
- Links Ubiquinol and Ubiquinone. 2 Ubiquinol + Oxygen + 4 H+ <=> 2 Ubiquinone + 2 H2O + 4 H+ (R11325, EC 7.1.1.7). Catalysed by cytochrome bd ubiquinol oxidase subunit I: BSQ50_11415; cytochrome bd ubiquinol oxidase subunit II: BSQ50_11410.
- L-Homocysteine <=> L-Methionine. S-Methyl-L-methionine + L-Homocysteine <=> 2 L-Methionine (R11063, EC 2.1.1.10). Catalysed by homocysteine S-methyltransferase: BSQ50_00565.
- meso-2,6-Diaminoheptanedioate <=> UDP-N-acetylmuramoyl-L-alanyl-gamma-D-glutamyl-meso-2,6-diaminopimelate. ATP + UDP-N-acetylmuramoyl-L-alanyl-D-glutamate + meso-2,6-Diaminoheptanedioate <=> ADP + Orthophosphate + UDP-N-acetylmuramoyl-L-alanyl-gamma-D-glutamyl-meso-2,6-diaminopimelate (R02788, EC 6.3.2.13). Catalysed by UDP-N-acetylmuramoyl-L-alanyl-D-glutamate--2,6-diaminopimelate ligase: BSQ50_07110.
- UDP-N-acetylmuramoyl-L-alanyl-gamma-D-glutamyl-meso-2,6-diaminopimelate <=> UDP-N-acetylmuramoyl-L-alanyl-D-glutamyl-6-carboxy-L-lysyl-D-alanyl-D-alanine. ATP + UDP-N-acetylmuramoyl-L-alanyl-gamma-D-glutamyl-meso-2,6-diaminopimelate + D-Alanyl-D-alanine <=> ADP + Orthophosphate + UDP-N-acetylmuramoyl-L-alanyl-D-glutamyl-6-carboxy-L-lysyl-D-alanyl-D-alanine (R04617, EC 6.3.2.10). Catalysed by UDP-N-acetylmuramoyl-tripeptide--D-alanyl-D-alanine ligase: BSQ50_01920.
- UDP-N-acetylmuramoyl-L-alanyl-D-glutamyl-6-carboxy-L-lysyl-D-alanyl-D-alanine <=> Undecaprenyl-diphospho-N-acetylmuramoyl-L-alanyl-D-glutamyl-meso-2,6-diaminopimeloyl-D-alanyl-D-alanine. UDP-N-acetylmuramoyl-L-alanyl-D-glutamyl-6-carboxy-L-lysyl-D-alanyl-D-alanine + di-trans,poly-cis-Undecaprenyl phosphate <=> UMP + Undecaprenyl-diphospho-N-acetylmuramoyl-L-alanyl-D-glutamyl-meso-2,6-diaminopimeloyl-D-alanyl-D-alanine (R05630, EC 2.7.8.13). Catalysed by phospho-N-acetylmuramoyl-pentapeptide-transferase: BSQ50_07105.
- Undecaprenyl-diphospho-N-acetylmuramoyl-L-alanyl-D-glutamyl-meso-2,6-diaminopimeloyl-D-alanyl-D-alanine <=> Undecaprenyl-diphospho-N-acetylmuramoyl-(N-acetylglucosamine)-L-alanyl-D-glutamyl-meso-2,6-diaminopimeloyl-D-alanyl-D-alanine. Undecaprenyl-diphospho-N-acetylmuramoyl-L-alanyl-D-glutamyl-meso-2,6-diaminopimeloyl-D-alanyl-D-alanine + UDP-N-acetyl-alpha-D-glucosamine <=> Undecaprenyl-diphospho-N-acetylmuramoyl-(N-acetylglucosamine)-L-alanyl-D-glutamyl-meso-2,6-diaminopimeloyl-D-alanyl-D-alanine + UDP (R05032, EC 2.4.1.227). Catalysed by UDP-N-acetylglucosamine--N-acetylmuramyl-(pentapeptide) pyrophosphoryl-undecaprenol N-acetylglucosamine transferase: BSQ50_07095.
- Sucrose <=> D-Glucose + D-Fructose. Sucrose + H2O <=> D-Fructose + D-Glucose (R00801, EC 3.2.1.10, 3.2.1.20, 3.2.1.26). Catalysed by oligo-1,6-glucosidase: BSQ50_08825, BSQ50_10560; alpha-glucosidase: BSQ50_08985; beta-fructofuranosidase: BSQ50_03380, BSQ50_04800, BSQ50_05085.
- alpha,alpha'-Trehalose 6-phosphate <=> D-Glucose. H2O + alpha,alpha'-Trehalose 6-phosphate <=> D-Glucose + D-Glucose 6-phosphate (R00837, EC 3.2.1.93). Catalysed by trehalose-6-phosphate hydrolase: BSQ50_10440.
- L-Xylulose <=> L-Xylulose 1-phosphate. ATP + L-Xylulose <=> ADP + L-Xylulose 1-phosphate (R01902, EC 2.7.1.5). Catalysed by rhamnulokinase: BSQ50_09700.
- L-Xylulose 1-phosphate <=> Glycolaldehyde. L-Xylulose 1-phosphate <=> Glycerone phosphate + Glycolaldehyde (R01785, EC 4.1.2.19). Catalysed by rhamnulose-1-phosphate aldolase: BSQ50_09685.
- L-Arabinose <=> L-Ribulose (R01761, EC 5.3.1.4). Catalysed by L-arabinose isomerase: BSQ50_09295.
- Nicotinate D-ribonucleotide <=> Nicotinate. Nicotinate D-ribonucleotide + Diphosphate + ADP + Orthophosphate <=> Nicotinate + 5-Phospho-alpha-D-ribose 1-diphosphate + ATP + H2O + H+ (R01724, EC 6.3.4.21). Catalysed by nicotinate phosphoribosyltransferase: BSQ50_02565.
- NAD+ <=> NADP+. ATP + NAD+ <=> ADP + NADP+ (R00104, EC 2.7.1.23). Catalysed by NAD+ kinase: BSQ50_02760.
- NAD+ <=> Nicotinamide. NAD+ + Histone N6-acetyl-L-lysine + H2O <=> Nicotinamide + Histone-L-lysine + O-Acetyl-ADP-ribose + H+ (R10633, EC 2.3.1.286). Catalysed by NAD-dependent protein deacetylase/lipoamidase: BSQ50_01730.
- NAD+ <=> Nicotinamide. NAD+ + Protein N6-acetyl-L-lysine + H2O <=> Nicotinamide + Protein lysine + O-Acetyl-ADP-ribose + H+ (R10634, EC 2.3.1.286). Catalysed by NAD-dependent protein deacetylase/lipoamidase: BSQ50_01730.
- dGDP <=> dGTP. dGTP + Pyruvate <=> dGDP + Phosphoenolpyruvate (R01858, EC 2.7.1.40). Catalysed by pyruvate kinase: BSQ50_06325.
- dGDP <=> dGMP. ATP + dGMP <=> ADP + dGDP (R02090, EC 2.7.4.8). Catalysed by guanylate kinase: BSQ50_00815, BSQ50_07290.
- dCDP <=> dCMP. ATP + dCMP <=> ADP + dCDP (R01665, EC 2.7.4.25). Catalysed by CMP/dCMP kinase: BSQ50_06260.
- L-Alanine <=> D-Alanine (R00401, EC 5.1.1.1). Catalysed by alanine racemase: BSQ50_01935.
- 2,3-Dihydroxytoluene <=> 2-Hydroxy-6-keto-2,4-heptadienoate. 2,3-Dihydroxytoluene + Oxygen <=> 2-Hydroxy-6-keto-2,4-heptadienoate (R04089, EC 1.13.11.2). Catalysed by catechol 2,3-dioxygenase: BSQ50_10805.
- L-Citrulline <=> L-Arginine. L-Arginine + H2O <=> L-Citrulline + Ammonia (R00552, EC 3.5.3.6). Catalysed by arginine deiminase: BSQ50_08700.
- Indole <=> L-Tryptophan. L-Serine + Indole <=> L-Tryptophan + H2O (R00674, EC 4.2.1.20). Catalysed by tryptophan synthase beta chain: BSQ50_03725.
- Pyridoxamine phosphate <=> Pyridoxamine. ATP + Pyridoxamine <=> ADP + Pyridoxamine phosphate (R02493, EC 2.7.1.35). Catalysed by pyridoxine kinase: BSQ50_00095, BSQ50_10665.
- D-Gluconic acid <=> 6-Phospho-D-gluconate. ATP + D-Gluconic acid <=> ADP + 6-Phospho-D-gluconate (R01737, EC 2.7.1.12). Catalysed by gluconokinase: BSQ50_10380.
- 2-Dehydro-3-deoxy-D-gluconate <=> (4S)-4,6-Dihydroxy-2,5-dioxohexanoate. 2-Dehydro-3-deoxy-D-gluconate + NAD+ <=> (4S)-4,6-Dihydroxy-2,5-dioxohexanoate + NADH + H+ (R01542, EC 1.1.1.127). Catalysed by 2-dehydro-3-deoxy-D-gluconate 5-dehydrogenase: BSQ50_09540.
- O-Phospho-L-serine <=> L-Cysteine. O-Phospho-L-serine + Hydrogen sulfide <=> L-Cysteine + Orthophosphate (R07274, EC 2.5.1.47). Catalysed by cysteine synthase: BSQ50_06370, BSQ50_10555.
- Thymidine <=> dTMP. ATP + Thymidine <=> ADP + dTMP (R01567, EC 2.7.1.21). Catalysed by thymidine kinase: BSQ50_03810.
- Biotin <=> Biotinyl-5'-AMP. ATP + Biotin <=> Diphosphate + Biotinyl-5'-AMP (R01074, EC 6.3.4.15). Catalysed by BirA family transcriptional regulator, biotin operon repressor / biotin---[acetyl-CoA-carboxylase] ligase: BSQ50_01825.
- Biotinyl-5'-AMP <=> Holo-[carboxylase]. Biotinyl-5'-AMP + Apo-[carboxylase] <=> AMP + Holo-[carboxylase] (R05145, EC 6.3.4.15). Catalysed by BirA family transcriptional regulator, biotin operon repressor / biotin---[acetyl-CoA-carboxylase] ligase: BSQ50_01825.
- HCO3- <=> CO2. HCO3- + H+ <=> CO2 + H2O (R10092, EC 4.2.1.1). Catalysed by carbonic anhydrase: BSQ50_00730.
- Maltose <=> D-Glucose. Maltose + H2O <=> 2 D-Glucose (R00028, EC 3.2.1.20). Catalysed by alpha-glucosidase: BSQ50_08985.
- S-Adenosyl-L-homocysteine <=> S-Inosyl-L-homocysteine. S-Adenosyl-L-homocysteine + H2O <=> S-Inosyl-L-homocysteine + Ammonia (R00193, EC 3.5.4.28). Catalysed by 5-methylthioadenosine/S-adenosylhomocysteine deaminase: BSQ50_09060.
- Tetrahydrobiopterin <=> 7,8-Dihydrobiopterin. Tetrahydrobiopterin + NADP+ <=> 7,8-Dihydrobiopterin + NADPH + H+ (R11765, EC 1.5.1.3). Catalysed by dihydrofolate reductase: BSQ50_06190.
- Reduced FMN <=> FMN. Reduced FMN + NADP+ <=> FMN + NADPH + H+ (R05706, EC 1.5.1.38). Catalysed by FMN reductase (NADPH): BSQ50_06785.
- 2-Hydroxyhepta-2,4-dienedioate <=> 2,4-Dihydroxyhept-2-enedioate. 2-Hydroxyhepta-2,4-dienedioate + H2O <=> 2,4-Dihydroxyhept-2-enedioate (R06897, EC 4.2.1.-). Catalysed by 2-oxo-hept-3-ene-1,7-dioate hydratase: BSQ50_11485.
- 2-Oxohept-3-enedioate <=> 2,4-Dihydroxyhept-2-enedioate. 2-Oxohept-3-enedioate + H2O <=> 2,4-Dihydroxyhept-2-enedioate (R04132, EC 4.2.1.-). Catalysed by 2-oxo-hept-3-ene-1,7-dioate hydratase: BSQ50_11485.
- 5-Oxoproline <=> L-Glutamate. ATP + 5-Oxoproline + 2 H2O <=> ADP + Orthophosphate + L-Glutamate (R00251, EC 3.5.2.9). Catalysed by 5-oxoprolinase (ATP-hydrolysing) subunit A: BSQ50_03615.

The pathway described above: Metabolic pathways - Liquorilactobacillus nagelii
KEGG pathway lng01100
